A KEGG organism pathway
Organism: Sphingobium fuliginis ATCC 27551 (Prokaryotes > Bacteria > Alphaproteobacteria > Sphingobium)
Genes are placed on KEGG's reference pathway by orthology. The organism may not use every step.
Only part of this genome's gene assignments is listed here.

## Genes
pnp (FIL70_02800): polyribonucleotide nucleotidyltransferase [K00962; EC 2.7.7.8]
FIL70_05140: phosphopyruvate hydratase [K01689; EC 4.2.1.11]
rho (FIL70_15815): transcription termination factor Rho [K03628]
recQ (FIL70_16680): ATP-dependent DNA helicase RecQ [K03654; EC 5.6.2.4]
dnaK (FIL70_00085): molecular chaperone DnaK [K04043]
groL (FIL70_02835): chaperonin GroEL [K04077; EC 5.6.1.7]
FIL70_00475: DEAD/DEAH box helicase [K05592; EC 5.6.2.7]
FIL70_08995: DEAD/DEAH box helicase [K11927; EC 5.6.2.7]
rnr (FIL70_09445): ribonuclease R [K12573; EC 3.1.13.1]

This pathway is RNA degradation - Sphingobium fuliginis ATCC 27551.
KEGG pathway sufl03018
Class: Genetic Information Processing > Folding, sorting and degradation

The correct processing, quality control and turnover of cellular RNA molecules are critical to many aspects in the expression of genetic information. In eukaryotes, two major pathways of mRNA decay exist and both pathways are initiated by poly(A) shortening of the mRNA. In the 5' to 3' pathway, this is followed by decapping which then permits the 5' to 3' exonucleolytic degradation of transcripts. In the 3' to 5' pathway, the exosome, a large multisubunit complex, plays a key role. The exosome exists in archaeal cells, too. In bacteria, endoribonuclease E, a key enzyme involved in RNA decay and processing, organizes a protein complex called degradosome. RNase E or R interacts with the phosphate-dependent exoribonuclease polynucleotide phosphorylase, DEAD-box helicases, and additional factors in the RNA-degrading complex.
